Lactobacillus brevis strain TMW 1.2112 (Tjmoutinho/Lactobacillus): Peptidoglycan biosynthesis
Organism: Levilactobacillus brevis
7 reactions and 4 genes.
The model file names no subsystems; reactions are grouped by the subsystem or pathway that their identifiers have in BiGG, VMH, KEGG or MetaCyc, so a group may be only a fragment of its pathway.

- ATP + L-Lysine + UDP-N-acetylmuramoyl-L-alanyl-D-glutamate <=> ADP + Phosphate + H+ + UDP-N-acetylmuramoyl-L-alanyl-D-glutamyl-L-lysine in the cytosol. UDP-N-acetylmuramoyl-L-alanyl-D-glutamate:L-lysine gamma-ligase (ADP-forming) (EC 6.3.2.7), encoded by 1580__SBML_DOTuSBML_DOT__peg_._1559.
- H2O + Bactoprenyl diphosphate => Phosphate + 2 H+ + Undecaprenylphosphate in the cytosol. Undecaprenyl-diphosphate phosphohydrolase (EC 3.6.1.27), no gene assigned.
- Undecaprenylphosphate + UDPMurAc(oyl-L-Ala-D-gamma-Glu-L-Lys-D-Ala-D-Ala) <=> UMP + MurAc(oyl-L-Ala-D-gamma-Glu-L-Lys-D-Ala-D-Ala)-diphospho- undecaprenol in the cytosol. UDPMurAc(oyl-L-Ala-D-gamma-Glu-L-Lys-D-Ala-D-Ala):undecaprenyl-phosphate phospho-N-acetylmuramoyl-pentapeptide-transferase (EC 2.7.8.13), encoded by 1580__SBML_DOTuSBML_DOT__peg_._1078.
- Undecaprenylphosphate + UDP-N-acetylmuramoyl-L-alanyl-D-glutamyl-6-carboxy-L-lysyl-D-alanyl- D-alanine <=> UMP + Undecaprenyl-diphospho-N-acetylmuramoyl-L-alanyl-D-glutamyl-meso-2-6-diaminopimeloyl-D-alanyl-D-alanine in the cytosol. UDP-N-acetylmuramoyl-L-alanyl-gamma-D-glutamyl-meso-2,6-diaminopimeloyl-D-alanyl-D-alanine:undecaprenyl-phosphate phospho-N-acetylmuramoyl-pentapeptide-transferase (EC 2.7.8.13), encoded by 1580__SBML_DOTuSBML_DOT__peg_._1078.
- UDP-N-acetylglucosamine + Undecaprenyl-diphospho-N-acetylmuramoyl-L-alanyl-D-glutamyl-meso-2-6-diaminopimeloyl-D-alanyl-D-alanine <=> UDP + Undecaprenyl-diphospho-N-acetylmuramoyl--N-acetylglucosamine-L-ala-D-glu-meso-2-6-diaminopimeloyl-D-ala-D-ala in the cytosol. UDP-N-acetyl-D-glucosamine:undecaprenyl-diphospho-N-acetylmuramoyl-L-alanyl-gamma-D-glutamyl-meso-2,6-diaminopimeloyl-D-alanyl-D-alanine 4-beta-N-acetylglucosaminlytransferase (EC 2.4.1.227), encoded by 1580__SBML_DOTuSBML_DOT__peg_._1080.
- UDP-N-acetylglucosamine + MurAc(oyl-L-Ala-D-gamma-Glu-L-Lys-D-Ala-D-Ala)-diphospho- undecaprenol <=> UDP + Undecaprenyl-diphospho-N-acetylmuramoyl-(N-acetylglucosamine)-L-alanyl-gamma-D-glutamyl-L-lysyl-D-alanyl-D-alanine in the cytosol. UDP-N-acetyl-D-glucosamine:N-acetyl-alpha-D-muramyl(oyl-L-Ala-gamma-D-Glu-L-Lys-D-Ala-D-Ala)-diphosphoundecaprenol 4-beta-N-acetylglucosaminlytransferase (EC 2.4.1.227), encoded by 1580__SBML_DOTuSBML_DOT__peg_._1080.
- ATP + NH3 + Undecaprenyl-diphospho-N-acetylmuramoyl-(N-acetylglucosamine)-L-alanyl-gamma-D-glutamyl-L-lysyl-D-alanyl-D-alanine => ADP + Phosphate + H+ + Undecaprenyl-diphospho-N-acetylmuramoyl-(N-acetylglucosamine)-L-alanyl-D-isoglutaminyl-L-lysyl-D-alanyl-D-alanine in the cytosol. Undecaprenyl-diphospho-N-acetylmuramoyl-(N-acetylglucosamine)-L-alanyl-gamma-D-glutamyl-L-lysyl-D-alanyl-D-alanine:ammonia ligase (ADP-forming) (EC 6.3.5.-), encoded by 1580__SBML_DOTuSBML_DOT__peg_._1550.

Genes: 1580__SBML_DOTuSBML_DOT__peg_._1080, 1580__SBML_DOTuSBML_DOT__peg_._1078, 1580__SBML_DOTuSBML_DOT__peg_._1559, 1580__SBML_DOTuSBML_DOT__peg_._1550